Glutamate metabolism in Campylobacter coli LMG 9860
Subsystem of AGORA2 Campylobacter coli LMG 9860, a genome-scale metabolic model of Campylobacter coli LMG 9860, version 2.01. It holds 10 reactions and 12 genes.

1. D-Glutamate hydro-lyase (cyclizing) (GLUHL)
   D-Glutamate <=> 5-Oxo-D-proline + H2O  (cytosol)
   Genes: CCO88_RS05585

2. glutamate racemase (GLUR), EC 5.1.1.3
   D-Glutamate <=> L-glutamate  (cytosol)
   Genes: 887308.3.1301.peg

3. L-Alanine Transaminase (ALATA_L), EC 2.6.1.2
   2-Oxoglutarate + L-alanine <=> L-glutamate + Pyruvate  (cytosol)

4. ATP:L-glutamate 1-phosphotransferase (G1PT)
   ATP + L-glutamate + H+ <=> ADP + L-Glutamyl 1-phosphate  (cytosol)
   Genes: CCO88_RS00095 or WP_002838964.1

5. Glutamine Synthetase (GLNS), EC 6.3.1.2
   ATP + L-glutamate + Ammonium => ADP + L-glutamine + H+ + phosphate  (cytosol)
   Genes: 887308.3.153_18.peg

6. L-Glutamate:NADP+ oxidoreductase (transaminating) (GLUOX), EC 1.4.1.13
   2 L-glutamate + NADP+ <=> 2-Oxoglutarate + L-glutamine + H+ + NADPH  (cytosol)
   Genes: CCO88_RS01530 and CCO88_RS01535

7. glutamate synthase (NADH2) (GLUSx), EC 1.4.1.13
   2-Oxoglutarate + L-glutamine + H+ + NADH => 2 L-glutamate + NAD+  (cytosol)
   Genes: 887308.3.306_2.peg or 887308.3.307_1.peg

8. Glutamate Decarboxylase (GLUDC), EC 4.1.1.15
   L-glutamate + H+ => 4-Aminobutanoate + CO2  (cytosol)
   Genes: speA or CCO88_RS02350

9. 1-pyrroline-5-carboxylate dehydrogenase (P5CD), EC 1.5.1.12
   1-Pyrroline-5-carboxylate + 2 H2O + NAD+ => L-glutamate + H+ + NADH  (cytosol)
   Genes: CCO88_RS05245

10. 1-pyrroline-5-carboxylate dehydrogenase (PUTA3), EC 1.5.1.12
   L-Glutamate 5-semialdehyde + H2O + NAD+ => L-glutamate + 2 H+ + NADH  (cytosol)
   Genes: CCO88_RS05245

Genes: CCO88_RS00095, WP_002838964.1, 887308.3.153_18.peg, speA, CCO88_RS02350, CCO88_RS05585, CCO88_RS01530, CCO88_RS01535, 887308.3.1301.peg, 887308.3.306_2.peg, 887308.3.307_1.peg, CCO88_RS05245